One subsystem of AGORA2 Lachnoclostridium nov ERR1022276, a genome-scale metabolic model of Lachnoclostridium nov ERR1022276, version 2.01: 5 reactions and 4 genes.
Reactions are grouped by the subsystem they have in other AGORA2 strains.

1. N-acetylglutamate synthase, EC 2.3.1.1
   Acetyl-CoA + L-glutamate => N-acetyl-L-glutamate(2-) + CoA + H+  (cytoplasm)
   Genes: ERR1022276.contigs.RAST.CDS.591
   MetaNetX MNXR30582

2. N-acetyl-g-glutamyl-phosphate reductase, EC 1.2.1.38
   2-acetamido-5-oxopentanoate + NADP+ + phosphate <=> N-acetyl-L-gamma-glutamyl phosphate(3-) + H+ + NADPH  (cytoplasm)
   Genes: ERR1022276.contigs.RAST.CDS.589
   MetaNetX MNXR571

3. Arginase, EC 3.5.3.1
   L-arginine + H2O => Ornithine + Urea  (cytoplasm)
   Genes: ERR1022276.contigs.RAST.CDS.441
   Rhea 20572; KEGG R00551; MetaNetX MNXR95945

4. ornithine carbamoyltransferase, EC 2.1.3.3
   Carbamoyl phosphate + Ornithine <=> L-citrulline + H+ + phosphate  (cytoplasm)
   Genes: ERR1022276.contigs.RAST.CDS.326
   MetaNetX MNXR51003

5. L-Glutamate 5-Semialdehyde Dehydratase (Spontaneous)
   L-Glutamate 5-semialdehyde => 1-Pyrroline-5-carboxylate + H2O + H+  (cytoplasm)
   Rhea 28237; KEGG R03314; MetaNetX MNXR99897

Genes: ERR1022276.contigs.RAST.CDS.591, ERR1022276.contigs.RAST.CDS.589, ERR1022276.contigs.RAST.CDS.441, ERR1022276.contigs.RAST.CDS.326

Subsystem: Urea cycle